Threonine and Homoserine Biosynthesis in Bifidobacterium longum NCC2705
Subsystem of Bifidobacterium_longum_NCC2705_SEED_model (yw595/SEED), a genome-scale metabolic model of Bifidobacterium longum NCC2705. It holds 4 reactions and 4 genes.

1. ATP:L-aspartate 4-phosphotransferase (rxn00337), EC 2.7.2.4
   ATP + L-Aspartate + H+ ⇌ ADP + 4-Phospho-L-aspartate  (cytosol)
   Genes: peg.456

2. L-Aspartate-4-semialdehyde:NADP+ oxidoreductase (phosphorylating) (rxn01643), EC 1.2.1.11
   NADPH + 4-Phospho-L-aspartate → NADP + Phosphate + L-Aspartate4-semialdehyde  (cytosol)
   Genes: peg.454

3. L-Homoserine:NAD+ oxidoreductase (rxn01301), EC 1.1.1.3
   NAD + L-Homoserine ⇌ NADH + H+ + L-Aspartate4-semialdehyde  (cytosol)
   Genes: peg.1206

4. O-Phospho-L-homoserine phospho-lyase (adding water) (rxn01069), EC 4.2.99.2
   H2O + O-Phospho-L-homoserine → Phosphate + H+ + L-Threonine  (cytosol)
   Genes: peg.972